Pathway: Degradation of aromatic compounds - Vibrio metoecus
KEGG pathway vmt01220
Organism: Vibrio metoecus (Prokaryotes > Bacteria > other Gammaproteobacteria > Vibrio)
Derived from the reference map by orthology, which does not show that the pathway is active here.
Class: Pathway map

## Reactions
Acetaldehyde => Acetyl-CoA. Acetaldehyde + CoA + NAD+ <=> Acetyl-CoA + NADH + H+ (R00228, EC 1.2.1.10). Catalysed by acetaldehyde dehydrogenase / alcohol dehydrogenase: adhE (QYQ96_04270).
5-Carboxymethyl-2-hydroxymuconate <=> 5-Carboxy-2-oxohept-3-enedioate (R04379, EC 5.3.3.10). Catalysed by 5-carboxymethyl-2-hydroxymuconate isomerase: QYQ96_01145.
Phenol => 4-Hydroxybenzoate. 4-Hydroxybenzoate <=> Phenol + CO2 (R01238, EC 4.1.1.61). Catalysed by flavin prenyltransferase: QYQ96_01755.
1-Hydroxymethylnaphthalene => 1-Naphthaldehyde. 1-Hydroxymethylnaphthalene + NAD+ <=> 1-Naphthaldehyde + NADH + H+ (R06917, EC 1.1.1.1). Catalysed by acetaldehyde dehydrogenase / alcohol dehydrogenase: adhE.
(2-Naphthyl)methanol => 2-Naphthaldehyde. (2-Naphthyl)methanol + NAD+ <=> 2-Naphthaldehyde + NADH + H+ (R06927, EC 1.1.1.1). Catalysed by acetaldehyde dehydrogenase / alcohol dehydrogenase: adhE.
